Transport, periplasmatic in Escherichia coli KTE3 (part 1 of 6)
Subsystem of AGORA2 Escherichia coli KTE3, a genome-scale metabolic model of Escherichia coli KTE3, version 2.01. It holds 1136 reactions.

reaction | equation | compartment | EC | gene rule | PMID
15DAPtex: 1,5-Diaminopentane diffusion extracellular to periplasm | 1,5-Diaminopentane [extracellular space] <-> 1,5-Diaminopentane [periplasm] | several | - | - | -
CADVtpp: Lysine/Cadaverine antiporter, periplasmatic | 1,5-Diaminopentane [cytosol] + proton [periplasm] + L-lysine [periplasm] <-> 1,5-Diaminopentane [periplasm] + proton [cytosol] + L-lysine [cytosol] | several | - | - | -
LYSt2rpp: L-lysine reversible transport via proton symport, periplasmatic | proton [periplasm] + L-lysine [periplasm] <-> proton [cytosol] + L-lysine [cytosol] | several | - | - | -
LYSt3pp: L-lysine transport out via proton antiport (cytoplasm to extracellular), periplasmatic | proton [periplasm] + L-lysine [cytosol] -> proton [cytosol] + L-lysine [periplasm] | several | - | - | -
LYS_Ltex: L-lysine diffusion extracellular to periplasm | L-lysine [extracellular space] <-> L-lysine [periplasm] | several | - | - | -
15DAPtpp: 1,5-Diaminopentane (cadaverine) export, periplasmatic | 1,5-Diaminopentane [cytosol] -> 1,5-Diaminopentane [periplasm] | several | - | - | -
1HIBUPGLU_Stex: 1-hydroxy S-ibuprofen-glucuronide diffusion extracellular to periplasm | 1-hydroxy S-ibuprofen-glucuronide [extracellular space] <-> 1-hydroxy S-ibuprofen-glucuronide [periplasm] | several | - | - | -
1HIBUPGLU_St2pp: Glucuronate transport in via proton symport (in),1-hydroxy S-ibuprofen-glucuronide, periplasmatic | 1-hydroxy S-ibuprofen-glucuronide [periplasm] + proton [periplasm] -> 1-hydroxy S-ibuprofen-glucuronide [cytosol] + proton [cytosol] | several | - | - | -
1HIBUP_Stepp: beta-glucuronidase reaction product export,1-hydroxy S-ibuprofen, periplasmatic | 1-hydroxy S-ibuprofen [cytosol] -> 1-hydroxy S-ibuprofen [periplasm] | several | - | - | -
1HIBUP_Stex: 1-hydroxy S-ibuprofen diffusion extracellular to periplasm | 1-hydroxy S-ibuprofen [extracellular space] <-> 1-hydroxy S-ibuprofen [periplasm] | several | - | - | -
1HMDGLUCtex: 1-OH-midazolam-glucuronide diffusion extracellular to periplasm | 1-OH-midazolam-glucuronide [extracellular space] <-> 1-OH-midazolam-glucuronide [periplasm] | several | - | - | -
1HMDGLUCt2pp: Glucuronate transport in via proton symport 1-OH-midazolam-glucuronide, periplasmatic | 1-OH-midazolam-glucuronide [periplasm] + proton [periplasm] -> 1-OH-midazolam-glucuronide [cytosol] + proton [cytosol] | several | - | - | -
1OHMDZtepp: beta-glucuronidase reaction product export 1-OH-midazolam, periplasmatic | 1-OH-midazolam [cytosol] -> 1-OH-midazolam [periplasm] | several | - | - | -
1OHMDZtex: 1-OH-midazolam diffusion extracellular to periplasm | 1-OH-midazolam [extracellular space] <-> 1-OH-midazolam [periplasm] | several | - | - | -
2DDGLCNtex: 2-Dehydro-3-deoxy-D-gluconate diffusion extracellular to periplasm | 2-Dehydro-3-deoxy-D-gluconate [extracellular space] <-> 2-Dehydro-3-deoxy-D-gluconate [periplasm] | several | - | - | -
DDGLCNt2rpp: 2-dehydro-3-deoxy-D-gluconate transport via proton symport, reversible, periplasmatic | 2-Dehydro-3-deoxy-D-gluconate [periplasm] + proton [periplasm] <-> 2-Dehydro-3-deoxy-D-gluconate [cytosol] + proton [cytosol] | several | - | - | -
2DMMQ8tex: 2-Demethylmenaquinone 8 diffusion extracellular to periplasm | 2-Demethylmenaquinone 8 [extracellular space] <-> 2-Demethylmenaquinone 8 [periplasm] | several | - | - | -
2DMMQ8abcpp: 2-Demethylmenaquinone 8 uptake via ABC transporter, periplasmatic | 2-Demethylmenaquinone 8 [periplasm] + ATP [cytosol] + Water [cytosol] -> 2-Demethylmenaquinone 8 [cytosol] + ADP [cytosol] + proton [cytosol] + hydrogenphosphate [cytosol] | several | - | - | -
2HATVACIDGLUCtex: 2-hydroxy-atorvastatin-acyl-glucuronide diffusion extracellular to periplasm | 2-hydroxy-atorvastatin-acyl-glucuronide [extracellular space] <-> 2-hydroxy-atorvastatin-acyl-glucuronide [periplasm] | several | - | - | -
2HATVACIDGLUCt2pp: Glucuronate transport in via proton symport 2-hydroxy-atorvastatin-acyl-glucuronide, periplasmatic | 2-hydroxy-atorvastatin-acyl-glucuronide [periplasm] + proton [periplasm] -> 2-hydroxy-atorvastatin-acyl-glucuronide [cytosol] + proton [cytosol] | several | - | - | -
2HATVACIDtepp: beta-glucuronidase reaction product export 2-hydroxy-atorvastatin-acid / ortho-hydroxy-atorvastatin acid, periplasmatic | 2-hydroxy-atorvastatin-acid / ortho-hydroxy-atorvastatin acid [cytosol] -> 2-hydroxy-atorvastatin-acid / ortho-hydroxy-atorvastatin acid [periplasm] | several | - | - | -
2HATVACIDtex: 2-hydroxy-atorvastatin-acid / ortho-hydroxy-atorvastatin acid diffusion extracellular to periplasm | 2-hydroxy-atorvastatin-acid / ortho-hydroxy-atorvastatin acid [extracellular space] <-> 2-hydroxy-atorvastatin-acid / ortho-hydroxy-atorvastatin acid [periplasm] | several | - | - | -
2HATVLACGLUCtex: 2-hydroxy-atorvastatin-lactone-glucuronide diffusion extracellular to periplasm | 2-hydroxy-atorvastatin-lactone-glucuronide [extracellular space] <-> 2-hydroxy-atorvastatin-lactone-glucuronide [periplasm] | several | - | - | -
2HATVLACGLUCt2pp: Glucuronate transport in via proton symport 2-hydroxy-atorvastatin-lactone-glucuronide, periplasmatic | 2-hydroxy-atorvastatin-lactone-glucuronide [periplasm] + proton [periplasm] -> 2-hydroxy-atorvastatin-lactone-glucuronide [cytosol] + proton [cytosol] | several | - | - | -
2HATVLACtepp: beta-glucuronidase reaction product export 2-hydroxy-atorvastatin-lactone / ortho-hydroxy-atorvastatin lactone, periplasmatic | 2-hydroxy-atorvastatin-lactone / ortho-hydroxy-atorvastatin lactone [cytosol] -> 2-hydroxy-atorvastatin-lactone / ortho-hydroxy-atorvastatin lactone [periplasm] | several | - | - | -
2HATVLACtex: 2-hydroxy-atorvastatin-lactone / ortho-hydroxy-atorvastatin lactone diffusion extracellular to periplasm | 2-hydroxy-atorvastatin-lactone / ortho-hydroxy-atorvastatin lactone [extracellular space] <-> 2-hydroxy-atorvastatin-lactone / ortho-hydroxy-atorvastatin lactone [periplasm] | several | - | - | -
2HIBUPGLU_Stex: 2-hydroxy S-ibuprofen-glucuronide diffusion extracellular to periplasm | 2-hydroxy S-ibuprofen-glucuronide [extracellular space] <-> 2-hydroxy S-ibuprofen-glucuronide [periplasm] | several | - | - | -
2HIBUPGLU_St2pp: Glucuronate transport in via proton symport (in),2-hydroxy S-ibuprofen-glucuronide, periplasmatic | 2-hydroxy S-ibuprofen-glucuronide [periplasm] + proton [periplasm] -> 2-hydroxy S-ibuprofen-glucuronide [cytosol] + proton [cytosol] | several | - | - | -
2HIBUP_Stepp: beta-glucuronidase reaction product export,2-hydroxy-S-ibuprofen, periplasmatic | 2-hydroxy-S-ibuprofen [cytosol] -> 2-hydroxy-S-ibuprofen [periplasm] | several | - | - | -
2HIBUP_Stex: 2-hydroxy-S-ibuprofen diffusion extracellular to periplasm | 2-hydroxy-S-ibuprofen [extracellular space] <-> 2-hydroxy-S-ibuprofen [periplasm] | several | - | - | -
2OBUTtex: 2-Oxobutanoate diffusion extracellular to periplasm | 2-Oxobutanoate [extracellular space] <-> 2-Oxobutanoate [periplasm] | several | - | - | -
2OBUTt2rpp: 2-Oxobutanoate transport via proton symport, reversible, periplasmatic | 2-Oxobutanoate [periplasm] + proton [periplasm] <-> 2-Oxobutanoate [cytosol] + proton [cytosol] | several | - | - | -
2OH_CBZ_GLCtex: 2-Hydroxy Carbamazepine Glucuronide diffusion extracellular to periplasm | 2-Hydroxy Carbamazepine Glucuronide [extracellular space] <-> 2-Hydroxy Carbamazepine Glucuronide [periplasm] | several | - | - | -
2OH_CBZ_GLCt2pp: Glucuronate transport in via proton symport 2-Hydroxy Carbamazepine Glucuronide, periplasmatic | 2-Hydroxy Carbamazepine Glucuronide [periplasm] + proton [periplasm] -> 2-Hydroxy Carbamazepine Glucuronide [cytosol] + proton [cytosol] | several | - | - | -
2OH_CBZtepp: beta-glucuronidase reaction product export 2-Hydroxycarbamazepine, periplasmatic | 2-Hydroxycarbamazepine [cytosol] -> 2-Hydroxycarbamazepine [periplasm] | several | - | - | -
2OH_CBZtex: 2-Hydroxycarbamazepine diffusion extracellular to periplasm | 2-Hydroxycarbamazepine [extracellular space] <-> 2-Hydroxycarbamazepine [periplasm] | several | - | - | -
2OH_MTZ_GLCtex: 2-Hydroxymetronidazole Glucuronide diffusion extracellular to periplasm | 2-Hydroxymetronidazole Glucuronide [extracellular space] <-> 2-Hydroxymetronidazole Glucuronide [periplasm] | several | - | - | -
2OH_MTZ_GLCt2pp: Glucuronate transport in via proton symport 2-Hydroxymetronidazole Glucuronide, periplasmatic | 2-Hydroxymetronidazole Glucuronide [periplasm] + proton [periplasm] -> 2-Hydroxymetronidazole Glucuronide [cytosol] + proton [cytosol] | several | - | - | -
2OH_MTZtepp: beta-glucuronidase reaction product export 2-Hydroxymetronidazole, periplasmatic | 2-Hydroxymetronidazole [cytosol] -> 2-Hydroxymetronidazole [periplasm] | several | - | - | -
2OH_MTZtex: 2-Hydroxymetronidazole diffusion extracellular to periplasm | 2-Hydroxymetronidazole [extracellular space] <-> 2-Hydroxymetronidazole [periplasm] | several | - | - | -
34DHPHEtex: L-dopa diffusion extracellular to periplasm | L-dopa [extracellular space] <-> L-dopa [periplasm] | several | - | - | -
DOPA34DHPHEtpp: L-Dopa/Dopamine antiport, periplasmatic | L-dopa [periplasm] + Dopamine [cytosol] <-> L-dopa [cytosol] + Dopamine [periplasm] | several | - | - | -
DOPAtex: Dopamine diffusion extracellular to periplasm | Dopamine [extracellular space] <-> Dopamine [periplasm] | several | - | - | -
3HIBUPGLU_Stex: 3-hydroxy S-ibuprofen-glucuronide diffusion extracellular to periplasm | 3-hydroxy S-ibuprofen-glucuronide [extracellular space] <-> 3-hydroxy S-ibuprofen-glucuronide [periplasm] | several | - | - | -
3HIBUPGLU_St2pp: Glucuronate transport in via proton symport (in),3-hydroxy S-ibuprofen-glucuronide, periplasmatic | 3-hydroxy S-ibuprofen-glucuronide [periplasm] + proton [periplasm] -> 3-hydroxy S-ibuprofen-glucuronide [cytosol] + proton [cytosol] | several | - | - | -
3HIBUP_Stepp: beta-glucuronidase reaction product export,3-hydroxy S-ibuprofen, periplasmatic | 3-hydroxy S-ibuprofen [cytosol] -> 3-hydroxy S-ibuprofen [periplasm] | several | - | - | -
3HIBUP_Stex: 3-hydroxy S-ibuprofen diffusion extracellular to periplasm | 3-hydroxy S-ibuprofen [extracellular space] <-> 3-hydroxy S-ibuprofen [periplasm] | several | - | - | -
3MEACMPtepp: beta-glucuronidase reaction product export 3-methoxy-acetaminophen, periplasmatic | 3-methoxy-acetaminophen [cytosol] -> 3-methoxy-acetaminophen [periplasm] | several | - | - | -
3MEACMPtex: 3-methoxy-acetaminophen diffusion extracellular to periplasm | 3-methoxy-acetaminophen [extracellular space] <-> 3-methoxy-acetaminophen [periplasm] | several | - | - | -
3OH_CBZ_GLCtex: 3-Hydroxy Carbamazepine Glucuronide diffusion extracellular to periplasm | 3-Hydroxy Carbamazepine Glucuronide [extracellular space] <-> 3-Hydroxy Carbamazepine Glucuronide [periplasm] | several | - | - | -
3OH_CBZ_GLCt2pp: Glucuronate transport in via proton symport 3-Hydroxy Carbamazepine Glucuronide, periplasmatic | 3-Hydroxy Carbamazepine Glucuronide [periplasm] + proton [periplasm] -> 3-Hydroxy Carbamazepine Glucuronide [cytosol] + proton [cytosol] | several | - | - | -
3OH_CBZtepp: beta-glucuronidase reaction product export 3-Hydroxycarbamazepine, periplasmatic | 3-Hydroxycarbamazepine [cytosol] -> 3-Hydroxycarbamazepine [periplasm] | several | - | - | -
3OH_CBZtex: 3-Hydroxycarbamazepine diffusion extracellular to periplasm | 3-Hydroxycarbamazepine [extracellular space] <-> 3-Hydroxycarbamazepine [periplasm] | several | - | - | -
3OH_DLOR_GLCtex: 3-Hydroxydesloratadine Glucuronide diffusion extracellular to periplasm | 3-Hydroxydesloratadine Glucuronide [extracellular space] <-> 3-Hydroxydesloratadine Glucuronide [periplasm] | several | - | - | -
3OH_DLOR_GLCt2pp: Glucuronate transport in via proton symport 3-Hydroxydesloratadine Glucuronide, periplasmatic | 3-Hydroxydesloratadine Glucuronide [periplasm] + proton [periplasm] -> 3-Hydroxydesloratadine Glucuronide [cytosol] + proton [cytosol] | several | - | - | -
3OH_DLORtepp: beta-glucuronidase reaction product export 3-Hydroxydesloratadine, periplasmatic | 3-Hydroxydesloratadine [cytosol] -> 3-Hydroxydesloratadine [periplasm] | several | - | - | -
3OH_DLORtex: 3-Hydroxydesloratadine diffusion extracellular to periplasm | 3-Hydroxydesloratadine [extracellular space] <-> 3-Hydroxydesloratadine [periplasm] | several | - | - | -
3OH_MDEA_GLCtex: 3-Hydroxy N-Desethylamiodarone Glucuronide (3-Hydroxy_MDEA_Glc) (M15) diffusion extracellular to periplasm | 3-Hydroxy N-Desethylamiodarone Glucuronide (3-Hydroxy_MDEA_Glc) (M15) [extracellular space] <-> 3-Hydroxy N-Desethylamiodarone Glucuronide (3-Hydroxy_MDEA_Glc) (M15) [periplasm] | several | - | - | -
3OH_MDEA_GLCt2pp: Glucuronate transport in via proton symport 3-Hydroxy N-Desethylamiodarone Glucuronide (3-Hydroxy_MDEA_Glc) (M15), periplasmatic | 3-Hydroxy N-Desethylamiodarone Glucuronide (3-Hydroxy_MDEA_Glc) (M15) [periplasm] + proton [periplasm] -> 3-Hydroxy N-Desethylamiodarone Glucuronide (3-Hydroxy_MDEA_Glc) (M15) [cytosol] + proton [cytosol] | several | - | - | -
3OH_MDEAtepp: beta-glucuronidase reaction product export 3-Hydroxy N-Desethylamiodarone (3-Hydroxy_MDEA) (M8), periplasmatic | 3-Hydroxy N-Desethylamiodarone (3-Hydroxy_MDEA) (M8) [cytosol] -> 3-Hydroxy N-Desethylamiodarone (3-Hydroxy_MDEA) (M8) [periplasm] | several | - | - | -
3OH_MDEAtex: 3-Hydroxy N-Desethylamiodarone (3-Hydroxy_MDEA) (M8) diffusion extracellular to periplasm | 3-Hydroxy N-Desethylamiodarone (3-Hydroxy_MDEA) (M8) [extracellular space] <-> 3-Hydroxy N-Desethylamiodarone (3-Hydroxy_MDEA) (M8) [periplasm] | several | - | - | -
3OH_MXN_GLCtex: 3-Hydroxymorphinan O-Glucuronide diffusion extracellular to periplasm | 3-Hydroxymorphinan O-Glucuronide [extracellular space] <-> 3-Hydroxymorphinan O-Glucuronide [periplasm] | several | - | - | -
3OH_MXN_GLCt2pp: Glucuronate transport in via proton symport 3-Hydroxymorphinan O-Glucuronide, periplasmatic | 3-Hydroxymorphinan O-Glucuronide [periplasm] + proton [periplasm] -> 3-Hydroxymorphinan O-Glucuronide [cytosol] + proton [cytosol] | several | - | - | -
3OH_MXNtepp: beta-glucuronidase reaction product export 3-Hydroxymorphinan, periplasmatic | 3-Hydroxymorphinan [cytosol] -> 3-Hydroxymorphinan [periplasm] | several | - | - | -
3OH_MXNtex: 3-Hydroxymorphinan diffusion extracellular to periplasm | 3-Hydroxymorphinan [extracellular space] <-> 3-Hydroxymorphinan [periplasm] | several | - | - | -
4ABUTtex: 4-Aminobutanoate diffusion extracellular to periplasm | 4-Aminobutanoate [extracellular space] <-> 4-Aminobutanoate [periplasm] | several | - | - | -
ABUTt2pp: 4-aminobutyrate reversible transport in via proton symport, irreversible, periplasmatic | 4-Aminobutanoate [periplasm] + proton [periplasm] -> 4-Aminobutanoate [cytosol] + proton [cytosol] | several | - | - | -
GLUABUTt7pp: 4-aminobutyrate/glutamate antiport, periplasmatic | 4-Aminobutanoate [cytosol] + L-glutamate [periplasm] <-> 4-Aminobutanoate [periplasm] + L-glutamate [cytosol] | several | - | - | -
4ABZtex: 4-Aminobenzoate diffusion extracellular to periplasm | 4-Aminobenzoate [extracellular space] <-> 4-Aminobenzoate [periplasm] | several | - | - | -
4ABZt2pp: 4-aminobenzoic acid transport via proton symport, periplasmatic | 4-Aminobenzoate [periplasm] + proton [periplasm] -> 4-Aminobenzoate [cytosol] + proton [cytosol] | several | - | - | -
4DH_TPNO_1GLCtex: 4-Dehydroxytempol 1-O-Glucuronide diffusion extracellular to periplasm | 4-Dehydroxytempol 1-O-Glucuronide [extracellular space] <-> 4-Dehydroxytempol 1-O-Glucuronide [periplasm] | several | - | - | -
4DH_TPNO_1GLCt2pp: Glucuronate transport in via proton symport 4-Dehydroxytempol 1-O-Glucuronide, periplasmatic | 4-Dehydroxytempol 1-O-Glucuronide [periplasm] + proton [periplasm] -> 4-Dehydroxytempol 1-O-Glucuronide [cytosol] + proton [cytosol] | several | - | - | -
4DH_TPNOtepp: beta-glucuronidase reaction product export 4-Dehydroxytempol, periplasmatic | 4-Dehydroxytempol [cytosol] -> 4-Dehydroxytempol [periplasm] | several | - | - | -
4DH_TPNOtex: 4-Dehydroxytempol diffusion extracellular to periplasm | 4-Dehydroxytempol [extracellular space] <-> 4-Dehydroxytempol [periplasm] | several | - | - | -
4HMDGLUCtex: 4-OH-midazolam-glucuronide diffusion extracellular to periplasm | 4-OH-midazolam-glucuronide [extracellular space] <-> 4-OH-midazolam-glucuronide [periplasm] | several | - | - | -
4HMDGLUCt2pp: Glucuronate transport in via proton symport 4-OH-midazolam-glucuronide, periplasmatic | 4-OH-midazolam-glucuronide [periplasm] + proton [periplasm] -> 4-OH-midazolam-glucuronide [cytosol] + proton [cytosol] | several | - | - | -
4OHMDZtepp: beta-glucuronidase reaction product export 4-OH-midazolam, periplasmatic | 4-OH-midazolam [cytosol] -> 4-OH-midazolam [periplasm] | several | - | - | -
4OHMDZtex: 4-OH-midazolam diffusion extracellular to periplasm | 4-OH-midazolam [extracellular space] <-> 4-OH-midazolam [periplasm] | several | - | - | -
4OH_DCF_GLCtex: 4-Hydroxydiclofenac Glucuronide diffusion extracellular to periplasm | 4-Hydroxydiclofenac Glucuronide [extracellular space] <-> 4-Hydroxydiclofenac Glucuronide [periplasm] | several | - | - | -
4OH_DCF_GLCt2pp: Glucuronate transport in via proton symport 4-Hydroxydiclofenac Glucuronide, periplasmatic | 4-Hydroxydiclofenac Glucuronide [periplasm] + proton [periplasm] -> 4-Hydroxydiclofenac Glucuronide [cytosol] + proton [cytosol] | several | - | - | -
4OH_DCFtepp: beta-glucuronidase reaction product export 4-Hydroxydiclofenac, periplasmatic | 4-Hydroxydiclofenac [cytosol] -> 4-Hydroxydiclofenac [periplasm] | several | - | - | -
4OH_DCFtex: 4-Hydroxydiclofenac diffusion extracellular to periplasm | 4-Hydroxydiclofenac [extracellular space] <-> 4-Hydroxydiclofenac [periplasm] | several | - | - | -
4OH_KP_GLCtex: 4-Hydroxybenzyl Ketoprofen Glucuronide diffusion extracellular to periplasm | 4-Hydroxybenzyl Ketoprofen Glucuronide [extracellular space] <-> 4-Hydroxybenzyl Ketoprofen Glucuronide [periplasm] | several | - | - | -
4OH_KP_GLCt2pp: Glucuronate transport in via proton symport 4-Hydroxybenzyl Ketoprofen Glucuronide, periplasmatic | 4-Hydroxybenzyl Ketoprofen Glucuronide [periplasm] + proton [periplasm] -> 4-Hydroxybenzyl Ketoprofen Glucuronide [cytosol] + proton [cytosol] | several | - | - | -
4OH_KPtepp: beta-glucuronidase reaction product export 4-Hydroxybenzyl Ketoprofen, periplasmatic | 4-Hydroxybenzyl Ketoprofen [cytosol] -> 4-Hydroxybenzyl Ketoprofen [periplasm] | several | - | - | -
4OH_KPtex: 4-Hydroxybenzyl Ketoprofen diffusion extracellular to periplasm | 4-Hydroxybenzyl Ketoprofen [extracellular space] <-> 4-Hydroxybenzyl Ketoprofen [periplasm] | several | - | - | -
4OH_LEVOLE_GLCtex: 4-Hydroxy Levamisole Glucuronide diffusion extracellular to periplasm | 4-Hydroxy Levamisole Glucuronide [extracellular space] <-> 4-Hydroxy Levamisole Glucuronide [periplasm] | several | - | - | -
4OH_LEVOLE_GLCt2pp: Glucuronate transport in via proton symport 4-Hydroxy Levamisole Glucuronide, periplasmatic | 4-Hydroxy Levamisole Glucuronide [periplasm] + proton [periplasm] -> 4-Hydroxy Levamisole Glucuronide [cytosol] + proton [cytosol] | several | - | - | -
4OH_LEVOLEtepp: beta-glucuronidase reaction product export 4-Hydroxy Levamisole (M1), periplasmatic | 4-Hydroxy Levamisole (M1) [cytosol] -> 4-Hydroxy Levamisole (M1) [periplasm] | several | - | - | -
4OH_LEVOLEtex: 4-Hydroxy Levamisole (M1) diffusion extracellular to periplasm | 4-Hydroxy Levamisole (M1) [extracellular space] <-> 4-Hydroxy Levamisole (M1) [periplasm] | several | - | - | -
4OH_METH_GLCtex: 4-Hydroxymethamphetamine Glucuronide diffusion extracellular to periplasm | 4-Hydroxymethamphetamine Glucuronide [extracellular space] <-> 4-Hydroxymethamphetamine Glucuronide [periplasm] | several | - | - | -
4OH_METH_GLCt2pp: Glucuronate transport in via proton symport 4-Hydroxymethamphetamine Glucuronide, periplasmatic | 4-Hydroxymethamphetamine Glucuronide [periplasm] + proton [periplasm] -> 4-Hydroxymethamphetamine Glucuronide [cytosol] + proton [cytosol] | several | - | - | -
4OH_METHtepp: beta-glucuronidase reaction product export 4-Hydroxymethamphetamine, periplasmatic | 4-Hydroxymethamphetamine [cytosol] -> 4-Hydroxymethamphetamine [periplasm] | several | - | - | -
4OH_METHtex: 4-Hydroxymethamphetamine diffusion extracellular to periplasm | 4-Hydroxymethamphetamine [extracellular space] <-> 4-Hydroxymethamphetamine [periplasm] | several | - | - | -
4OH_PROPL_GLCtex: 4-Hydroxypropranolol Glucuronide diffusion extracellular to periplasm | 4-Hydroxypropranolol Glucuronide [extracellular space] <-> 4-Hydroxypropranolol Glucuronide [periplasm] | several | - | - | -
4OH_PROPL_GLCt2pp: Glucuronate transport in via proton symport 4-Hydroxypropranolol Glucuronide, periplasmatic | 4-Hydroxypropranolol Glucuronide [periplasm] + proton [periplasm] -> 4-Hydroxypropranolol Glucuronide [cytosol] + proton [cytosol] | several | - | - | -
4OH_PROPLtepp: beta-glucuronidase reaction product export 4-Hydroxypropanolol, periplasmatic | 4-Hydroxypropanolol [cytosol] -> 4-Hydroxypropanolol [periplasm] | several | - | - | -
4OH_PROPLtex: 4-Hydroxypropanolol diffusion extracellular to periplasm | 4-Hydroxypropanolol [extracellular space] <-> 4-Hydroxypropanolol [periplasm] | several | - | - | -
4OH_TRZ_GLCtex: 4-Hydroxy Triazolam Glucuronide diffusion extracellular to periplasm | 4-Hydroxy Triazolam Glucuronide [extracellular space] <-> 4-Hydroxy Triazolam Glucuronide [periplasm] | several | - | - | -
4OH_TRZ_GLCt2pp: Glucuronate transport in via proton symport 4-Hydroxy Triazolam Glucuronide, periplasmatic | 4-Hydroxy Triazolam Glucuronide [periplasm] + proton [periplasm] -> 4-Hydroxy Triazolam Glucuronide [cytosol] + proton [cytosol] | several | - | - | -
4OH_TRZtepp: beta-glucuronidase reaction product export 4-Hydroxytriazolam, periplasmatic | 4-Hydroxytriazolam [cytosol] -> 4-Hydroxytriazolam [periplasm] | several | - | - | -
4OH_TRZtex: 4-Hydroxytriazolam diffusion extracellular to periplasm | 4-Hydroxytriazolam [extracellular space] <-> 4-Hydroxytriazolam [periplasm] | several | - | - | -
4OH_VCZ_GLCtex: 4-Hydroxyvoriconazole Glucuronide diffusion extracellular to periplasm | 4-Hydroxyvoriconazole Glucuronide [extracellular space] <-> 4-Hydroxyvoriconazole Glucuronide [periplasm] | several | - | - | -
4OH_VCZ_GLCt2pp: Glucuronate transport in via proton symport 4-Hydroxyvoriconazole Glucuronide, periplasmatic | 4-Hydroxyvoriconazole Glucuronide [periplasm] + proton [periplasm] -> 4-Hydroxyvoriconazole Glucuronide [cytosol] + proton [cytosol] | several | - | - | -
4OH_VCZtepp: beta-glucuronidase reaction product export 4-Hydroxyvoriconazole, periplasmatic | 4-Hydroxyvoriconazole [cytosol] -> 4-Hydroxyvoriconazole [periplasm] | several | - | - | -
4OH_VCZtex: 4-Hydroxyvoriconazole diffusion extracellular to periplasm | 4-Hydroxyvoriconazole [extracellular space] <-> 4-Hydroxyvoriconazole [periplasm] | several | - | - | -
5ASAtex: 5-aminosalicylic acid (Mesalamine) diffusion extracellular to periplasm | 5-Aminosalicylic Acid (Mesalamine) [extracellular space] <-> 5-Aminosalicylic Acid (Mesalamine) [periplasm] | several | - | - | -
5ASAppp: 5-aminosalicylic acid permease, periplasmatic | 5-Aminosalicylic Acid (Mesalamine) [periplasm] <-> 5-Aminosalicylic Acid (Mesalamine) [cytosol] | several | - | - | -
5FURAtex: 5-Fluorouracil diffusion extracellular to periplasm | 5-Fluorouracil [extracellular space] <-> 5-Fluorouracil [periplasm] | several | - | - | -
5FURAtpp: 5-Fluorouracil transport via Faciliated Diffusion, periplasmatic | 5-Fluorouracil [periplasm] <-> 5-Fluorouracil [cytosol] | several | - | - | -
5MTHFtex: 5-Methyltetrahydrofolate diffusion extracellular to periplasm | 5-Methyltetrahydrofolate [extracellular space] <-> 5-Methyltetrahydrofolate [periplasm] | several | - | - | -
5OHFVSGLUtex: 5-hydroxy-fluvastatin-glucuronide diffusion extracellular to periplasm | 5-hydroxy-fluvastatin-glucuronide [extracellular space] <-> 5-hydroxy-fluvastatin-glucuronide [periplasm] | several | - | - | -
5OHFVSGLUt2pp: Glucuronate transport in via proton symport 5-hydroxy-fluvastatin-glucuronide, periplasmatic | 5-hydroxy-fluvastatin-glucuronide [periplasm] + proton [periplasm] -> 5-hydroxy-fluvastatin-glucuronide [cytosol] + proton [cytosol] | several | - | - | -
5OHFVStepp: beta-glucuronidase reaction product export 5-hydroxy-fluvastatin, periplasmatic | 5-hydroxy-fluvastatin [cytosol] -> 5-hydroxy-fluvastatin [periplasm] | several | - | - | -
5OHFVStex: 5-hydroxy-fluvastatin diffusion extracellular to periplasm | 5-hydroxy-fluvastatin [extracellular space] <-> 5-hydroxy-fluvastatin [periplasm] | several | - | - | -
5OH_SULFP_GLCtex: 5-Hydroxy-Sulfapyridine-O-Glucuronide diffusion extracellular to periplasm | 5-Hydroxy-Sulfapyridine-O-Glucuronide [extracellular space] <-> 5-Hydroxy-Sulfapyridine-O-Glucuronide [periplasm] | several | - | - | -
5OH_SULFP_GLCt2pp: Glucuronate transport in via proton symport 5-Hydroxy-Sulfapyridine-O-Glucuronide, periplasmatic | 5-Hydroxy-Sulfapyridine-O-Glucuronide [periplasm] + proton [periplasm] -> 5-Hydroxy-Sulfapyridine-O-Glucuronide [cytosol] + proton [cytosol] | several | - | - | -
5OH_SULFPtepp: beta-glucuronidase reaction product export 5-Hydroxy-Sulfapyridine, periplasmatic | 5-Hydroxy-Sulfapyridine [cytosol] -> 5-Hydroxy-Sulfapyridine [periplasm] | several | - | - | -
5OH_SULFPtex: 5-Hydroxy-Sulfapyridine diffusion extracellular to periplasm | 5-Hydroxy-Sulfapyridine [extracellular space] <-> 5-Hydroxy-Sulfapyridine [periplasm] | several | - | - | -
6BHGLZGLCtex: 6-beta-OH-gliclazide-glucuronide diffusion extracellular to periplasm | 6-beta-OH-gliclazide-glucuronide [extracellular space] <-> 6-beta-OH-gliclazide-glucuronide [periplasm] | several | - | - | -
6BHGLZGLCt2pp: Glucuronate transport in via proton symport 6-beta-OH-gliclazide-glucuronide, periplasmatic | 6-beta-OH-gliclazide-glucuronide [periplasm] + proton [periplasm] -> 6-beta-OH-gliclazide-glucuronide [cytosol] + proton [cytosol] | several | - | - | -
6BHGLZtepp: beta-glucuronidase reaction product export 6-beta-OH-gliclazide, periplasmatic | 6-beta-OH-gliclazide [cytosol] -> 6-beta-OH-gliclazide [periplasm] | several | - | - | -
6BHGLZtex: 6-beta-OH-gliclazide diffusion extracellular to periplasm | 6-beta-OH-gliclazide [extracellular space] <-> 6-beta-OH-gliclazide [periplasm] | several | - | - | -
6OHFVSGLUtex: 6-hydroxy-fluvastatin-glucuronide diffusion extracellular to periplasm | 6-hydroxy-fluvastatin-glucuronide [extracellular space] <-> 6-hydroxy-fluvastatin-glucuronide [periplasm] | several | - | - | -
6OHFVSGLUt2pp: Glucuronate transport in via proton symport 6-hydroxy-fluvastatin-glucuronide, periplasmatic | 6-hydroxy-fluvastatin-glucuronide [periplasm] + proton [periplasm] -> 6-hydroxy-fluvastatin-glucuronide [cytosol] + proton [cytosol] | several | - | - | -
6OHFVStepp: beta-glucuronidase reaction product export 6-hydroxy-fluvastatin, periplasmatic | 6-hydroxy-fluvastatin [cytosol] -> 6-hydroxy-fluvastatin [periplasm] | several | - | - | -
6OHFVStex: 6-hydroxy-fluvastatin diffusion extracellular to periplasm | 6-hydroxy-fluvastatin [extracellular space] <-> 6-hydroxy-fluvastatin [periplasm] | several | - | - | -
7BHGLZGLCtex: 7-beta-OH-gliclazide-glucuronide diffusion extracellular to periplasm | 7-beta-OH-gliclazide-glucuronide [extracellular space] <-> 7-beta-OH-gliclazide-glucuronide [periplasm] | several | - | - | -
7BHGLZGLCt2pp: Glucuronate transport in via proton symport (in),7-beta-OH-gliclazide-glucuronide, periplasmatic | 7-beta-OH-gliclazide-glucuronide [periplasm] + proton [periplasm] -> 7-beta-OH-gliclazide-glucuronide [cytosol] + proton [cytosol] | several | - | - | -
7BHGLZtepp: beta-glucuronidase reaction product export,7-beta-OH-gliclazide, periplasmatic | 7-beta-OH-gliclazide [cytosol] -> 7-beta-OH-gliclazide [periplasm] | several | - | - | -
7BHGLZtex: 7-beta-OH-gliclazide diffusion extracellular to periplasm | 7-beta-OH-gliclazide [extracellular space] <-> 7-beta-OH-gliclazide [periplasm] | several | - | - | -
7DHCDCHOLtex: 7-Dehydrochenodeoxycholate diffusion extracellular to periplasm | 7-Dehydrochenodeoxycholate [extracellular space] <-> 7-Dehydrochenodeoxycholate [periplasm] | several | - | - | -
7OCHOLATEtex: 3alpha,12alpha-Dihydroxy-7-oxo-5beta-cholanate diffusion extracellular to periplasm | 3alpha,12alpha-Dihydroxy-7-oxo-5beta-cholanate [extracellular space] <-> 3alpha,12alpha-Dihydroxy-7-oxo-5beta-cholanate [periplasm] | several | - | - | -
BIACt4pp: Bile acid transport, 7-Dehydrocholate, periplasmatic | 3alpha,12alpha-Dihydroxy-7-oxo-5beta-cholanate [periplasm] + proton [periplasm] <-> 3alpha,12alpha-Dihydroxy-7-oxo-5beta-cholanate [cytosol] + proton [cytosol] | several | - | - | -
7OH_EFV_GLCtex: 7-hydroxy-Efavirenz Glucuronide diffusion extracellular to periplasm | 7-hydroxy-Efavirenz Glucuronide [extracellular space] <-> 7-hydroxy-Efavirenz Glucuronide [periplasm] | several | - | - | -
7OH_EFV_GLCt2pp: Glucuronate transport in via proton symport 7-hydroxy-Efavirenz Glucuronide, periplasmatic | 7-hydroxy-Efavirenz Glucuronide [periplasm] + proton [periplasm] -> 7-hydroxy-Efavirenz Glucuronide [cytosol] + proton [cytosol] | several | - | - | -
7OH_EFVtepp: beta-glucuronidase reaction product export 7-hydroxy-Efavirenz, periplasmatic | 7-hydroxy-Efavirenz [cytosol] -> 7-hydroxy-Efavirenz [periplasm] | several | - | - | -
7OH_EFVtex: 7-hydroxy-Efavirenz diffusion extracellular to periplasm | 7-hydroxy-Efavirenz [extracellular space] <-> 7-hydroxy-Efavirenz [periplasm] | several | - | - | -
814DIOH_EFV_GLCtex: 8,14-Dihydroxyefavirenz Glucuronide diffusion extracellular to periplasm | 8,14-Dihydroxyefavirenz Glucuronide [extracellular space] <-> 8,14-Dihydroxyefavirenz Glucuronide [periplasm] | several | - | - | -
814DIOH_EFV_GLCt2pp: Glucuronate transport in via proton symport 8 14-Dihydroxyefavirenz Glucuronide, periplasmatic | 8,14-Dihydroxyefavirenz Glucuronide [periplasm] + proton [periplasm] -> 8,14-Dihydroxyefavirenz Glucuronide [cytosol] + proton [cytosol] | several | - | - | -
814DIOH_EFVtepp: beta-glucuronidase reaction product export 8 14-Dihydroxyefavirenz, periplasmatic | 8,14-Dihydroxyefavirenz [cytosol] -> 8,14-Dihydroxyefavirenz [periplasm] | several | - | - | -
814DIOH_EFVtex: 8,14-Dihydroxyefavirenz diffusion extracellular to periplasm | 8,14-Dihydroxyefavirenz [extracellular space] <-> 8,14-Dihydroxyefavirenz [periplasm] | several | - | - | -
8OH_EFV_GLCtex: 8-hydroxy-Efavirenz Glucuronide diffusion extracellular to periplasm | 8-hydroxy-Efavirenz Glucuronide [extracellular space] <-> 8-hydroxy-Efavirenz Glucuronide [periplasm] | several | - | - | -
8OH_EFV_GLCt2pp: Glucuronate transport in via proton symport 8-hydroxy-Efavirenz Glucuronide, periplasmatic | 8-hydroxy-Efavirenz Glucuronide [periplasm] + proton [periplasm] -> 8-hydroxy-Efavirenz Glucuronide [cytosol] + proton [cytosol] | several | - | - | -
8OH_EFVtepp: beta-glucuronidase reaction product export 8-hydroxy-Efavirenz, periplasmatic | 8-hydroxy-Efavirenz [cytosol] -> 8-hydroxy-Efavirenz [periplasm] | several | - | - | -
8OH_EFVtex: 8-hydroxy-Efavirenz diffusion extracellular to periplasm | 8-hydroxy-Efavirenz [extracellular space] <-> 8-hydroxy-Efavirenz [periplasm] | several | - | - | -
AC5ASAppp: N-Acetyl-5-Aminosalicylic Acid permease, periplasmatic | N-Acetyl-5-Aminosalicylic Acid [cytosol] <-> N-Acetyl-5-Aminosalicylic Acid [periplasm] | several | - | - | -
AC5ASAtex: N-Acetyl-5-Aminosalicylic Acid diffusion extracellular to periplasm | N-Acetyl-5-Aminosalicylic Acid [extracellular space] <-> N-Acetyl-5-Aminosalicylic Acid [periplasm] | several | - | - | -
ACACtex: acetoacetate diffusion extracellular to periplasm | Acetoacetate [extracellular space] <-> Acetoacetate [periplasm] | several | - | - | -
ACACt2pp: Acetoacetate Transport via Proton Symport, periplasmatic | Acetoacetate [periplasm] + proton [periplasm] <-> Acetoacetate [cytosol] + proton [cytosol] | several | - | - | -
ACALDtex: acetaldehyde diffusion extracellular to periplasm | Acetaldehyde [extracellular space] <-> Acetaldehyde [periplasm] | several | - | - | -
ACALDtpp: Acetaldehyde Reversible Transport, periplasmatic | Acetaldehyde [periplasm] <-> Acetaldehyde [cytosol] | several | - | - | -
ACGAMtex: N-acetyl-D-glucosamine diffusion extracellular to periplasm | N-acetyl-D-glucosamine [extracellular space] <-> N-acetyl-D-glucosamine [periplasm] | several | - | - | -
ACGAptspp: N-Acetyl-D-glucosamine transport via PEP:Pyr PTS, periplasmatic | N-acetyl-D-glucosamine [periplasm] + Phosphoenolpyruvate [cytosol] -> N-acetyl-D-glucosamine 6-phosphate(2-) [cytosol] + Pyruvate [cytosol] | several | - | - | -
ACISNZDppp: N-Acetylisoniazid permease, periplasmatic | N-Acetylisoniazid [cytosol] <-> N-Acetylisoniazid [periplasm] | several | - | - | -
ACISNZDtex: N-Acetylisoniazid diffusion extracellular to periplasm | N-Acetylisoniazid [extracellular space] <-> N-Acetylisoniazid [periplasm] | several | - | - | -
ACMPGLUtex: Acetaminophen glucuronide diffusion extracellular to periplasm | Acetaminophen glucuronide [extracellular space] <-> Acetaminophen glucuronide [periplasm] | several | - | - | -
ACMPGLUt2pp: Glucuronate transport in via proton symport Acetaminophen glucuronide, periplasmatic | Acetaminophen glucuronide [periplasm] + proton [periplasm] -> Acetaminophen glucuronide [cytosol] + proton [cytosol] | several | - | - | -
ACMP_GLCtex: Acetaminophen Glucuronide diffusion extracellular to periplasm | Acetaminophen Glucuronide [extracellular space] <-> Acetaminophen Glucuronide [periplasm] | several | - | - | -
ACMP_GLCt2pp: Glucuronate transport in via proton symport Acetaminophen Glucuronide, periplasmatic | Acetaminophen Glucuronide [periplasm] + proton [periplasm] -> Acetaminophen Glucuronide [cytosol] + proton [cytosol] | several | - | - | -
ACMPtepp: beta-glucuronidase reaction product export Acetaminophen, periplasmatic | acetaminophen/ paracetamol [cytosol] -> acetaminophen/ paracetamol [periplasm] | several | - | - | -
ACMPtex: acetaminophen/ paracetamol diffusion extracellular to periplasm | acetaminophen/ paracetamol [extracellular space] <-> acetaminophen/ paracetamol [periplasm] | several | - | - | -
AC_AMN_B_GLY_GLCtex: Acetyl 4-Aminobenzoylglycine Glucuronide diffusion extracellular to periplasm | Acetyl 4-Aminobenzoylglycine Glucuronide [extracellular space] <-> Acetyl 4-Aminobenzoylglycine Glucuronide [periplasm] | several | - | - | -
AC_AMN_B_GLY_GLCt2pp: Glucuronate transport in via proton symport Acetyl 4-Aminobenzoylglycine Glucuronide, periplasmatic | Acetyl 4-Aminobenzoylglycine Glucuronide [periplasm] + proton [periplasm] -> Acetyl 4-Aminobenzoylglycine Glucuronide [cytosol] + proton [cytosol] | several | - | - | -
AC_AMN_B_GLYtepp: beta-glucuronidase reaction product export Acetyl 4-Aminobenzoylglycine, periplasmatic | Acetyl 4-Aminobenzoylglycine [cytosol] -> Acetyl 4-Aminobenzoylglycine [periplasm] | several | - | - | -
AC_AMN_B_GLYtex: Acetyl 4-Aminobenzoylglycine diffusion extracellular to periplasm | Acetyl 4-Aminobenzoylglycine [extracellular space] <-> Acetyl 4-Aminobenzoylglycine [periplasm] | several | - | - | -
ACtex: acetate diffusion extracellular to periplasm | Acetate [extracellular space] <-> Acetate [periplasm] | several | - | - | -
ACtrpp: acetate transporter, periplasmatic | Acetate [periplasm] <-> Acetate [cytosol] | several | - | - | -
ADNtex: Adenosine diffusion extracellular to periplasm | Adenosine [extracellular space] <-> Adenosine [periplasm] | several | - | - | -
ADNCNT3tcpp: Adenosine Transport Cnt3, periplasmatic | Adenosine [periplasm] + proton [periplasm] <-> Adenosine [cytosol] + proton [cytosol] | several | - | - | -
ADOCBLtex: Adenosylcobalamin diffusion extracellular to periplasm | Adenosylcobalamin [extracellular space] <-> Adenosylcobalamin [periplasm] | several | - | - | -
ADOCBLabcpp: Adenosylcobalamin transport via ABC system, periplasmatic | Adenosylcobalamin [periplasm] + ATP [cytosol] + Water [cytosol] -> Adenosylcobalamin [cytosol] + ADP [cytosol] + proton [cytosol] + hydrogenphosphate [cytosol] | several | - | - | -
CBLTDepp: Release of B12 by SIMPle Diffusion, periplasmatic | Adenosylcobalamin [cytosol] -> Adenosylcobalamin [periplasm] | several | - | - | -
AKGtex: 2-Oxoglutarate diffusion extracellular to periplasm | 2-Oxoglutarate [extracellular space] <-> 2-Oxoglutarate [periplasm] | several | - | - | -
AKGt2rpp: 2-oxoglutarate reversible transport via symport, periplasmatic | 2-Oxoglutarate [periplasm] + proton [periplasm] <-> 2-Oxoglutarate [cytosol] + proton [cytosol] | several | - | - | -
ALAASPtex: L-alanyl-L-aspartate diffusion extracellular to periplasm | L-alanyl-L-aspartate [extracellular space] <-> L-alanyl-L-aspartate [periplasm] | several | - | - | -
ALAASPabcpp: L-alanyl-L-aspartate transport via ABC system, periplasmatic | L-alanyl-L-aspartate [periplasm] + ATP [cytosol] + Water [cytosol] -> ADP [cytosol] + L-alanyl-L-aspartate [cytosol] + proton [cytosol] + hydrogenphosphate [cytosol] | several | - | - | -